Prostaglandin biosynthesis in Homo sapiens
Subsystem of blankName (saracardoso/Metabolic_Models), a genome-scale metabolic model of Homo sapiens. It holds 61 reactions and 39 genes.

1. MAR01305, EC 1.14.99.1
   arachidonate + 2 O2 → prostaglandin G2  (endoplasmic reticulum)
   Genes: PTGS2 or PTGS1
   Evidence: PMID 4521806, 4776443 Closed in the default model.

2. MAR01307, EC 1.14.99.1
   2 H+ + prostaglandin G2 → H2O + prostaglandin H2  (endoplasmic reticulum)
   Genes: PTGS2 or PTGS1
   Evidence: PMID 4514999 Closed in the default model.

3. MAR01308, EC 5.3.99.4
   prostaglandin H2 → prostaglandin I2  (endoplasmic reticulum)
   Genes: PTGIS
   Evidence: PMID 15115769 Closed in the default model.

4. MAR01313, EC 5.3.99.5
   prostaglandin H2 → thromboxane A2  (endoplasmic reticulum)
   Genes: TBXAS1
   Evidence: PMID 7925341, 11465543 Closed in the default model.

5. MAR01315
   H2O + thromboxane A2 → thromboxane B2  (endoplasmic reticulum) Closed in the default model.

6. MAR01310
   6-oxo-prostaglandin F1alpha → H2O + prostaglandin I2  (endoplasmic reticulum)
   Evidence: PMID 10534257 Closed in the default model.

7. NAD Dependent 11-Hydroxythromboxane B2 Dehydrogenase
   11-dehydro-thromboxane B2 + H+ + NADH ⇌ NAD+ + thromboxane B2  (cytosol)

8. MAR01319
   6-oxo-prostaglandin E1 + H+ + NADH ⇌ 6-oxo-prostaglandin F1alpha + NAD+  (cytosol)

9. MAR01318
   6-oxo-prostaglandin F1alpha → H2O + prostaglandin I2  (cytosol) Closed in the default model.

10. MAR01320
   6-oxo-prostaglandin F1alpha + 2 H+ + 2 NADH ⇌ H2O + 2 NAD+ + prostaglandin F1alpha  (cytosol)

11. MAR01321, EC 4.2.1.-
   H2O + prostaglandin A2 → prostaglandin E2  (cytosol)
   Genes: RPP14 or SCARF2
   Evidence: PMID 10200320, 234423 Closed in the default model.

12. MAR01324
   H2O + prostaglandin B2 ⇌ prostaglandin E2  (cytosol)
   Evidence: PMID 11447235

13. MAR01341, EC 3.1.-.-
   H2O + prostaglandin-PGE2-glyceryl ester ⇌ glycerol + H+ + prostaglandin E2  (cytosol)
   Evidence: PMID 11447235

14. MAR01342, EC 3.1.-.-
   H2O + prostaglandin-PGE2-1-glyceryl ester ⇌ glycerol + H+ + prostaglandin E2  (cytosol)
   Evidence: PMID 11447235

15. MAR01343, EC 3.1.-.-
   H2O + prostaglandin-PGE2-3-glyceryl ester ⇌ glycerol + H+ + prostaglandin E2  (cytosol)
   Evidence: PMID 11447235

16. MAR01347, EC 3.5.1.99
   2-arachidonoylglycerol + H2O ⇌ arachidonate + glycerol + H+  (cytosol)
   Genes: FAAH
   Evidence: PMID 12023533, 11585048

17. MAR01346, EC 3.5.1.99
   arachidonate + ethanolamine → anandamide + H2O  (cytosol)
   Genes: FAAH
   Evidence: PMID 11585048, 12023533, 12060782, 11585048

18. MAR01364
   arachidonate + O2- → 12-peroxy-(5Z,8Z,10E,14Z)-eicosatetraenoate + H+  (cytosol)
   Evidence: PMID 2123555 Closed in the default model.

19. MAR01365
   12-peroxy-(5Z,8Z,10E,14Z)-eicosatetraenoate + ascorbate + O2 → 11,15-cyclo-12,14-cycloperoxy-8-hydroperoxy-(5Z,9E)-eicosadienoate + monodehydroascorbate  (cytosol)
   Evidence: PMID 2123555

20. MAR01366
   11,15-cyclo-12,14-cycloperoxy-8-hydroperoxy-(5Z,9E)-eicosadienoate + 4 H+ ⇌ 11,15-cyclo-8,12,14-trihydroxy-(5Z,9E)-eicosadienoic acid + H2O  (cytosol)
   Evidence: PMID 2123555

21. MAR01322, EC 5.3.-.-
   prostaglandin A2 → prostaglandin C2  (cytosol)
   Evidence: PMID 234423 Closed in the default model.

22. MAR01323, EC 5.3.3.9
   prostaglandin B2 → prostaglandin C2  (cytosol)
   Evidence: PMID 234423 Closed in the default model.

23. MAR01328
   15-keto-prostaglandin F2alpha + H+ + NADH ⇌ NAD+ + prostaglandin F2alpha  (cytosol)

24. MAR01325, EC 1.1.1.188
   NAD+ + prostaglandin F2alpha → H+ + NADH + prostaglandin H2  (cytosol)
   Genes: AKR1C3

25. MAR01312, EC 5.3.99.3
   prostaglandin H2 → prostaglandin E2  (cytosol)
   Genes: PTGES3 or PTGES2 or PTGES
   Evidence: PMID 10922363

26. MAR01330, EC 5.3.99.2
   prostaglandin H2 → prostaglandin D2  (cytosol)
   Genes: PTGDS or HPGDS Closed in the default model.

27. MAR01329, EC 1.1.1.188
   H+ + NADPH + prostaglandin D2 ⇌ NADP+ + prostaglandin F2alpha  (cytosol)
   Genes: AKR1C3

28. MAR01326, EC 1.1.1.188
   NADP+ + prostaglandin F2alpha → H+ + NADPH + prostaglandin H2  (cytosol)
   Genes: AKR1C3
   Evidence: PMID 12543809, 7948008

29. MAR01339, EC 5.3.99.5
   12(S)-HHT + H+ + malonic-dialdehyde ⇌ prostaglandin H2  (cytosol)
   Genes: TBXAS1
   Evidence: PMID 6812567, 6440597, 11097184, 6440597

30. MAR01327, EC 1.1.1.184, 1.1.1.189
   NADP+ + prostaglandin F2alpha → H+ + NADPH + prostaglandin E2  (cytosol)
   Genes: DHRS4 or CBR1 or CBR3 or AKR1C3 Closed in the default model.

31. MAR01332
   H2O + prostaglandin J2 ⇌ prostaglandin D2  (cytosol)
   Evidence: PMID 9755286, 10200320, 10200320, 11786541, 8521498, 8521498, 11786541

32. MAR01334
   15-deoxy-PGD2 + H2O ⇌ prostaglandin D2  (cytosol)
   Evidence: PMID 8521498, 11786541

33. MAR01336
   15-dehydro-prostaglandin D2 + H+ + NADPH ⇌ NADP+ + prostaglandin D2  (cytosol)

34. MAR01338
   15-deoxy-delta-12,14-PGD2 + H2O ⇌ prostaglandin D2  (cytosol)

35. MAR01383
   9-deoxy-delta12-PGD2 + H2O ⇌ 2 H+ + prostaglandin D2  (cytosol)
   Evidence: PMID 9755286

36. MAR01333
   H2O + prostaglandin J2 ⇌ prostaglandin D2  (endoplasmic reticulum)
   Evidence: PMID 9755286, 10200320, 10200320, 11786541, 8521498, 8521498, 11786541

37. MAR01335
   delta-12-prostaglandin J2 + H2O → prostaglandin D2  (endoplasmic reticulum)
   Evidence: PMID 9755286 Closed in the default model.

38. MAR01337
   13,14-dihydro-15-keto-PGD2 ⇌ 15-dehydro-prostaglandin D2 + 2 H+  (cytosol)

39. MAR01344, EC 1.1.1.141
   15-oxo-prostaglandin E2-glyceryl ester + H+ + NADPH ⇌ NADP+ + prostaglandin-PGE2-glyceryl ester  (cytosol)
   Genes: HPGD

40. MAR01345
   H2O + prostaglandin-PGB2-glyceryl ester ⇌ prostaglandin-PGE2-glyceryl ester  (cytosol)
   Evidence: PMID 11447235

41. MAR01350, EC 1.14.99.1
   2-arachidonoylglycerol + O2 → 12-hydroperoxyeicosatetraenoate-glyceryl-ester  (cytosol)
   Genes: PTGS2 or PTGS1
   Evidence: PMID 12244105

42. MAR01370, EC 2.5.1.18
   GSH + prostaglandin A2 ⇌ S-(PGA2)-glutathione  (cytosol)
   Genes: MGST1 or GSTO2 or GSTP1 or MGST2 or GSTT2 or GSTZ1 or GSTT2B or GSTM1 or GSTM5 or GSTM3 or MGST3 or PTGES or GSTO1 or HPGDS or GSTM4 or GSTA4 or GSTA3 or GSTA5 or GSTK1 or GSTM2 or GSTA1 or GSTA2
   Evidence: PMID 9755286

43. MAR01374
   15-deoxy-delta-12,14-PGJ2 + H2O ⇌ delta-12-prostaglandin J2  (cytosol)

44. MAR01373
   delta-12-prostaglandin J2 ⇌ prostaglandin J2  (cytosol)

45. MAR01367, EC 1.1.1.188, 2.5.1.18
   GSH + prostaglandin J2 ⇌ S-(PGJ2)-glutathione  (cytosol)
   Genes: MGST1 or GSTO2 or GSTP1 or MGST2 or GSTT2 or GSTZ1 or GSTT2B or GSTM1 or GSTM5 or GSTM3 or MGST3 or PTGES or GSTO1 or HPGDS or GSTM4 or GSTA4 or GSTA3 or GSTA5 or AKR1C3 or GSTK1 or GSTM2 or GSTA1 or GSTA2
   Evidence: PMID 9755286, 9755286

46. MAR01379, EC 2.5.1.18
   delta-12-prostaglandin J2 + GSH ⇌ S-(9-deoxy-delta9,12-PGD2)-glutathione  (cytosol)
   Genes: MGST1 or GSTO2 or GSTP1 or MGST2 or GSTT2 or GSTZ1 or GSTT2B or GSTM1 or GSTM5 or GSTM3 or MGST3 or PTGES or GSTO1 or HPGDS or GSTM4 or GSTA4 or GSTA3 or GSTA5 or GSTK1 or GSTM2 or GSTA1 or GSTA2
   Evidence: PMID 9755286

47. MAR01382, EC 1.1.1.188
   H+ + NADPH + S-(9-deoxy-delta9,12-PGD2)-glutathione ⇌ NADP+ + S-(11-OH-9-deoxy-delta9,12-PGD2)-glutathione  (cytosol)
   Genes: AKR1C3
   Evidence: PMID 9755286

48. MAR01375
   15-deoxy-prostaglandin J2 + H2O → prostaglandin J2  (cytosol)
   Evidence: PMID 10200320, 8521498, 11786541 Closed in the default model.

49. MAR01376
   15-deoxy-prostaglandin J2 + H2O → delta-12-prostaglandin J2  (cytosol)
   Evidence: PMID 11786541, 8521498, 11786541, 8521498 Closed in the default model.

50. MAR01384, EC 2.5.1.18
   9-deoxy-delta12-PGD2 + GSH ⇌ S-(9-deoxy-delta12-PGD2)-glutathione  (cytosol)
   Genes: MGST1 or GSTO2 or GSTP1 or MGST2 or GSTT2 or GSTZ1 or GSTT2B or GSTM1 or GSTM5 or GSTM3 or MGST3 or PTGES or GSTO1 or HPGDS or GSTM4 or GSTA4 or GSTA3 or GSTA5 or GSTK1 or GSTM2 or GSTA1 or GSTA2
   Evidence: PMID 9755286

51. MAR01387, EC 1.1.1.188
   H+ + NADPH + S-(9-deoxy-delta12-PGD2)-glutathione ⇌ NADP+ + S-(11-hydroxy-9-deoxy-delta12-PGD2)-glutathione  (cytosol)
   Genes: AKR1C3
   Evidence: PMID 9755286

52. MAR01388, EC 1.13.11.33
   dihomo-gamma-linolenate + O2 → 15-HpETrE  (cytosol)
   Genes: ALOX15 or ALOX15B

53. MAR01389
   15(S)-HETrE + H2O ⇌ 15-HpETrE + 2 H+  (cytosol)
   Evidence: PMID 10617998, 1329675

54. MAR01390, EC 1.14.99.1
   dihomo-gamma-linolenate + 2 O2 → prostaglandin G1  (cytosol)
   Genes: PTGS2 or PTGS1
   Evidence: PMID 9115911, 9732298 Closed in the default model.

55. MAR01391, EC 1.14.99.1
   dihomo-gamma-linolenate + 2 O2 → prostaglandin G1  (endoplasmic reticulum)
   Genes: PTGS2 or PTGS1
   Evidence: PMID 9115911, 9732298

56. MAR01393, EC 1.14.99.1
   2 H+ + prostaglandin G1 ⇌ H2O + prostaglandin H1  (endoplasmic reticulum)
   Genes: PTGS2 or PTGS1

57. MAR01395, EC 4.2.1.-
   H2O + prostaglandin A1 → prostaglandin E1  (cytosol)
   Genes: RPP14 or SCARF2
   Evidence: PMID 234423 Closed in the default model.

58. MAR01394, EC 5.3.99.3
   prostaglandin E1 → prostaglandin H1  (cytosol)
   Genes: PTGES3 or PTGES2 or PTGES
   Evidence: PMID 9732298, 9115911 Closed in the default model.

59. MAR01398, EC 2.5.1.18
   GSH + prostaglandin A1 ⇌ S-(PGA1)-glutathione  (cytosol)
   Genes: MGST1 or GSTO2 or GSTP1 or MGST2 or GSTT2 or GSTZ1 or GSTT2B or GSTM1 or GSTM5 or GSTM3 or MGST3 or PTGES or GSTO1 or HPGDS or GSTM4 or GSTA4 or GSTA3 or GSTA5 or GSTK1 or GSTM2 or GSTA1 or GSTA2
   Evidence: PMID 9755286

60. MAR01401, EC 5.3.3.9
   prostaglandin A1 → prostaglandin C1  (cytosol)
   Evidence: PMID 234423 Closed in the default model.

61. MAR01402, EC 5.3.3.9
   prostaglandin B1 → prostaglandin C1  (cytosol)
   Evidence: PMID 234423 Closed in the default model.

Genes: PTGS2, PTGS1, PTGIS, PTGES3, PTGES2, PTGES, TBXAS1, RPP14, SCARF2, AKR1C3, DHRS4, CBR1, CBR3, PTGDS, HPGDS, HPGD, FAAH, MGST1, GSTO2, GSTP1, MGST2, GSTT2, GSTZ1, GSTT2B, GSTM1, GSTM5, GSTM3, MGST3, GSTO1, GSTM4, GSTA4, GSTA3, GSTA5, GSTK1, GSTM2, GSTA1, GSTA2, ALOX15, ALOX15B